One subsystem of Path2Models BMID000000140905, a genome-scale metabolic model of Homo sapiens: 6 reactions and 39 genes.
The model assigns no subsystems; reactions are grouped by the KEGG pathway of their KEGG reaction, so a group may be only a fragment of its pathway. Arrows are two-way because the pipeline did not curate directions.

- H2O + NADP(+) + 9,10-epoxy-12-cis-octadecenoate <=> H(+) + linoleate + dioxygen + NADPH in the intracellular. R07055 (EC 1.14.14.1), encoded by CYP1A2 or CYP3A7 or CYP2C19 or CYP2C8 or CYP2C9 or CYP2C18 or CYP2E1 or CYP2J2 or CYP3A4 or CYP3A5 or CYP3A43.
- H2O + NADP(+) + (+)-vernolate <=> H(+) + linoleate + dioxygen + NADPH in the intracellular. R07056 (EC 1.14.13.-, 1.14.14.1), encoded by CYP1A2 or CYP3A7 or CYP2C19 or CYP2C8 or CYP2C9 or CYP2C18 or CYP2E1 or CYP2J2 or CYP3A4 or CYP3A5 or CYP3A43.
- linoleate + dioxygen <=> 13(S)-HPODE(1-) in the intracellular. Linoleate:oxygen 13-oxidoreductase (EC 1.13.11.12, 1.13.11.31, 1.13.11.33), encoded by ALOX15.
- linoleate + 1-acylglycerophosphocholine <=> a 1,2-diacyl-sn-glycero-3-phosphocholine + H2O in the intracellular. Phosphatidylcholine 2-acylhydrolase (EC 3.1.1.4), encoded by PLA2G4B or PLAAT3 or PLA2G4E or PLB1 or PLA2G4F or PLA2G2D or PLA2G4D or PLA2G2E or PLA2G2C or PLA2G3 or PLA2G1B or PLA2G2A or PLA2G4A or PLA2G5 or PLA2G2F or PLA2G12A or PLA2G6 or PLA2G10 or PLA2G12B or PLA2G4C or JMJD7-PLA2G4B.
- 2 H2O + gamma-linolenate + an oxidized electron acceptor <=> AH2 + linoleate + dioxygen in the intracellular. Linoleoyl-CoA,hydrogen-donor:oxygen oxidoreductase (EC 1.14.19.-, 1.14.19.3), encoded by MetaCyc_HS05918_MONOMER or MetaCyc_HS16132_MONOMER.
- H2O + (+)-vernolate <=> (9Z)-12,13-dihydroxyoctadeca-9-enoate in the intracellular. 12(13)-EpOME hydrolase (EC 3.3.2.-), encoded by MetaCyc_ENSG00000105131_MONOMER or MetaCyc_ENSG00000172031_MONOMER or MetaCyc_HS04452_MONOMER or MetaCyc_HS07112_MONOMER.

Genes: CYP1A2, CYP3A7, CYP2C19, CYP2C8, CYP2C9, CYP2C18, CYP2E1, CYP2J2, CYP3A4, CYP3A5, CYP3A43, ALOX15, PLA2G4B, PLAAT3, PLA2G4E, PLB1, PLA2G4F, PLA2G2D, PLA2G4D, PLA2G2E, PLA2G2C, PLA2G3, PLA2G1B, PLA2G2A, PLA2G4A, PLA2G5, PLA2G2F, PLA2G12A, PLA2G6, PLA2G10, PLA2G12B, PLA2G4C, JMJD7-PLA2G4B, MetaCyc_HS05918_MONOMER, MetaCyc_HS16132_MONOMER, MetaCyc_ENSG00000105131_MONOMER, MetaCyc_ENSG00000172031_MONOMER, MetaCyc_HS04452_MONOMER, MetaCyc_HS07112_MONOMER

Subsystem: Linoleic acid metabolism